One subsystem of output_pathwaytools_ec042 (PaulineGHG/aucomana), a genome-scale metabolic model of an organism or community that the file does not name: 3 reactions and 5 genes.

1. P-protein [includes: chorismate mutase; prephenate dehydratase]
   chorismate <=> prephenate  (cytosol)
   Genes: (EC042_2799) or (EC042_2800)

2. P-protein [includes: chorismate mutase; prephenate dehydratase]
   H+ + prephenate <=> 3-phenyl-2-oxopropanoate + H2O + CO2  (cytosol)
   Genes: EC042_2799

3. aspartate aminotransferase
   L-phenylalanine + 2-oxoglutarate <=> 3-phenyl-2-oxopropanoate + L-glutamate  (cytosol)
   Genes: (EC042_4422) or (EC042_0995) or (EC042_1019)

Genes: EC042_2799, EC042_2800, EC042_4422, EC042_0995, EC042_1019

Subsystem: L-phenylalanine biosynthesis I